A KEGG organism pathway
Organism: Corynebacterium glutamicum B253 (Prokaryotes > Bacteria > Actinomycetota > Corynebacterium)
Genes are placed on KEGG's reference pathway by orthology. The organism may not use every step.

Genes
* SB89_03010: preprotein translocase subunit SecY [K03076]
* SB89_02620: preprotein translocase subunit SecE [K03073]
* SB89_08125: preprotein translocase subunit SecG [K03075]
* SB89_08480: preprotein translocase subunit SecD [K03072]
* SB89_08475: preprotein translocase subunit SecF [K03074]
* SB89_08485: preprotein translocase subunit YajC [K03210]
* SB89_13880: preprotein translocase subunit YidC [K03217]
* SB89_14835: preprotein translocase subunit YidC [K03217]
* SB89_03970: preprotein translocase subunit SecA [K03070; EC 7.4.2.8]
* secA (SB89_07430): preprotein translocase subunit SecA [K03070; EC 7.4.2.8]
* SB89_09405: signal recognition particle [K03106; EC 3.6.5.4]
* SB89_09430: cell division protein FtsY [K03110]
* SB89_07695: preprotein translocase subunit TatA [K03116]
* SB89_14640: preprotein translocase subunit TatA [K03116]
* tatB (SB89_05840): preprotein translocase [K03117]
* SB89_07690: preprotein translocase subunit TatC [K03118]
* SB89_09295: signal peptidase [K03100; EC 3.4.21.89]
* SB89_09765: peptidase A8 [K03101; EC 3.4.23.36]

This pathway is Protein export - Corynebacterium glutamicum B253.
KEGG pathway cgx03060
Class: Genetic Information Processing > Folding, sorting and degradation
